Fatty acid elongation in Dinoroseobacter shibae DFL 12 = DSM 16493
Subsystem of KBase model GCF_000018145.1, a genome-scale metabolic model of Dinoroseobacter shibae DFL 12 = DSM 16493. It holds 17 reactions and 10 genes.
The model file names no subsystems; reactions are grouped by the subsystem or pathway that their identifiers have in BiGG, VMH, KEGG or MetaCyc, so a group may be only a fragment of its pathway.

1. (S)-3-Hydroxyhexadecanoyl-CoA:NAD+ oxidoreductase, EC 1.1.1.211, 1.1.1.35
   NAD + (S)-3-Hydroxyhexadecanoyl-CoA <-> NADH + H+ + 3-Oxopalmitoyl-CoA  (cytosol)
   Genes: DSHI_RS08650 and DSHI_RS14340 and DSHI_RS04275

2. myristoyl-CoA:acetylCoA C-myristoyltransferase, EC 2.3.1.155, 2.3.1.16
   Acetyl-CoA + Myristoyl-CoA <-> CoA + 3-Oxopalmitoyl-CoA  (cytosol)
   Genes: DSHI_RS04280 and DSHI_RS00355 and DSHI_RS16885

3. Hexanoyl-CoA:acetyl-CoA C-acyltransferase, EC 2.3.1.16
   Acetyl-CoA + Hexanoyl-CoA <-> CoA + 3-Oxooctanoyl-CoA  (cytosol)
   Genes: DSHI_RS04280 and DSHI_RS00355 and DSHI_RS16885

4. (S)-Hydroxyoctanoyl-CoA:NAD+ oxidoreductase, EC 1.1.1.211, 1.1.1.35
   NAD + (S)-Hydroxyoctanoyl-CoA <-> NADH + H+ + 3-Oxooctanoyl-CoA  (cytosol)
   Genes: DSHI_RS08650 and DSHI_RS14340 and DSHI_RS04275

5. (S)-Hydroxydecanoyl-CoA hydro-lyase, EC 4.2.1.17, 4.2.1.74
   (S)-Hydroxydecanoyl-CoA <-> H2O + (2E)-Decenoyl-CoA  (cytosol)
   Genes: DSHI_RS08160 and DSHI_RS17075 and DSHI_RS16870 and DSHI_RS08925

6. (S)-3-Hydroxydodecanoyl-CoA hydro-lyase, EC 4.2.1.17, 4.2.1.74
   (S)-3-Hydroxydodecanoyl-CoA <-> H2O + (2E)-Dodecenoyl-CoA  (cytosol)
   Genes: DSHI_RS17075 and DSHI_RS08160 and DSHI_RS16870 and DSHI_RS08925

7. (S)-3-Hydroxytetradecanoyl-CoA:NAD+ oxidoreductase, EC 1.1.1.211, 1.1.1.35
   NAD + (S)-3-Hydroxytetradecanoyl-CoA <-> NADH + H+ + 3-Oxotetradecanoyl-CoA  (cytosol)
   Genes: DSHI_RS08650 and DSHI_RS04275 and DSHI_RS14340

8. Lauroyl-CoA:acetyl-CoA C-acyltransferase, EC 2.3.1.16
   Acetyl-CoA + Lauroyl-CoA <-> CoA + 3-Oxotetradecanoyl-CoA  (cytosol)
   Genes: DSHI_RS04280 and DSHI_RS00355 and DSHI_RS16885

9. (S)-3-Hydroxyhexadecanoyl-CoA hydro-lyase, EC 4.2.1.17, 4.2.1.74
   (S)-3-Hydroxyhexadecanoyl-CoA <-> H2O + (2E)-Hexadecenoyl-CoA  (cytosol)
   Genes: DSHI_RS08160 and DSHI_RS17075 and DSHI_RS16870 and DSHI_RS08925

10. (S)-Hydroxydecanoyl-CoA:NAD+ oxidoreductase, EC 1.1.1.211, 1.1.1.35
   NAD + (S)-Hydroxydecanoyl-CoA <-> NADH + H+ + 3-Oxodecanoyl-CoA  (cytosol)
   Genes: DSHI_RS14340 and DSHI_RS04275 and DSHI_RS08650

11. Octanoyl-CoA:acetyl-CoA C-acyltransferase, EC 2.3.1.16
   Acetyl-CoA + Octanoyl-CoA <-> CoA + 3-Oxodecanoyl-CoA  (cytosol)
   Genes: DSHI_RS04280 and DSHI_RS00355 and DSHI_RS16885

12. (S)-Hydroxyoctanoyl-CoA hydro-lyase, EC 4.2.1.17, 4.2.1.74
   (S)-Hydroxyoctanoyl-CoA <-> H2O + (2E)-Octenoyl-CoA  (cytosol)
   Genes: DSHI_RS08160 and DSHI_RS17075 and DSHI_RS16870 and DSHI_RS08925

13. Decanoyl-CoA:acetyl-CoA C-acyltransferase, EC 2.3.1.16
   Acetyl-CoA + Decanoyl-CoA <-> CoA + 3-Oxododecanoyl-CoA  (cytosol)
   Genes: DSHI_RS04280 and DSHI_RS00355 and DSHI_RS16885

14. (S)-3-Hydroxydodecanoyl-CoA:NAD+ oxidoreductase, EC 1.1.1.211, 1.1.1.35
   NAD + (S)-3-Hydroxydodecanoyl-CoA <-> NADH + H+ + 3-Oxododecanoyl-CoA  (cytosol)
   Genes: DSHI_RS14340 and DSHI_RS04275 and DSHI_RS08650

15. (S)-Hydroxyhexanoyl-CoA:NAD+ oxidoreductase, EC 1.1.1.211, 1.1.1.35
   NAD + (S)-Hydroxyhexanoyl-CoA <-> NADH + H+ + 3-Oxohexanoyl-CoA  (cytosol)
   Genes: DSHI_RS14340 and DSHI_RS04275 and DSHI_RS08650

16. butanoyl-CoA:acetyl-CoA C-butanoyltransferase, EC 2.3.1.16, 2.3.1.9
   Acetyl-CoA + Butyryl-CoA <-> CoA + 3-Oxohexanoyl-CoA  (cytosol)
   Genes: (DSHI_RS04280 and DSHI_RS00355 and DSHI_RS16885) or (DSHI_RS04280 and DSHI_RS00355 and DSHI_RS16885)

17. (S)-3-Hydroxytetradecanoyl-CoA hydro-lyase, EC 4.2.1.17, 4.2.1.74
   (S)-3-Hydroxytetradecanoyl-CoA <-> H2O + (2E)-Tetradecenoyl-CoA  (cytosol)
   Genes: DSHI_RS08160 and DSHI_RS17075 and DSHI_RS16870 and DSHI_RS08925

Genes: DSHI_RS08650, DSHI_RS14340, DSHI_RS04275, DSHI_RS04280, DSHI_RS00355, DSHI_RS16885, DSHI_RS08160, DSHI_RS17075, DSHI_RS16870, DSHI_RS08925